# De Novo Triacylglycerol Biosynthesis TG(10:0/a-15:0/19:0) (SMP0158772, PW160441)

Organism: Bos taurus
Category: Metabolite Pathway / Metabolic
Propagated by homology from SMP0031958

## Summary
A triglyceride (TG, triacylglycerol, TAG, or triacylglyceride) is an ester derived from glycerol and three fatty acids. Triglycerides are the main constituents of body fat in humans and other animals, as well as vegetable fat. They are also present in the blood to enable the bidirectional transference of adipose fat and blood glucose from the liver, and are a major component of human skin oils. (Wikipedia) De novo biosynthesis of triglycerides is also known as the phosphatidic acid pathway, and it is mainly associated with the liver and adipose tissue. All membrane-localized enzymes are coloured dark green in the image. First, dihydroxyacetone phosphate (or glycerone phosphate) from glycolysis is used by the cytosolic enzyme glycerol-3-phosphate dehydrogenase [NAD(+)] to synthesize sn-glycerol 3-phosphate. Second, the mitochondrial outer membrane enzyme glycerol-3-phosphate acyltransferase esterifies an acyl-group to the sn-1 position of sn-glycerol 3-phosphate to form 1-acyl-sn-glycerol 3-phosphate (lysophosphatidic acid or LPA). The next three steps are localized to the endoplasmic reticulum membrane. The enzyme 1-acyl-sn-glycerol-3-phosphate acyltransferase converts LPA into phosphatidic acid (1,2-diacyl-sn-glycerol 3-phosphate) by esterifying an acyl-group to the sn-2 position of the glycerol backbone. Next, magnesium-dependent phosphatidate phosphatase catalyzes the conversion of phosphatidic acid into diacylglycerol. Last, the enzyme diacylglycerol O-acyltransferase synthesizes triacylglycerol from diacylglycerol and a fatty acyl-CoA.

## Proteins
Glycerol-3-phosphate dehydrogenase [NAD(+)], cytoplasmic (GPD1, Q5EA88)

## Metabolites
Anteisopentadecanoyl-CoA; Coenzyme A; Decanoyl-CoA; DG(10:0/a-15:0/0:0); Dihydroxyacetone phosphate; Glycerol 3-phosphate; Hydrogen Ion; LysoPA(10:0/0:0); NAD; NADH; Nonadecanoyl-CoA; PA(10:0/a-15:0); Phosphate; TG(10:0/a-15:0/19:0); Water

## Reactions among these elements
1. Dihydroxyacetone phosphate + NADH => Glycerol 3-phosphate + NAD; catalysed by Glycerol-3-phosphate dehydrogenase [NAD(+)], cytoplasmic (GPD1)
2. Decanoyl-CoA + Glycerol 3-phosphate => Coenzyme A + LysoPA(10:0/0:0); catalysed by Glycerol-3-phosphate acyltransferase (GNPAT), glycerol-3-phosphate acyltransferase
3. LysoPA(10:0/0:0) + Anteisopentadecanoyl-CoA => Coenzyme A + PA(10:0/a-15:0); catalysed by 1-Acyl-sn-glycerol-3-phosphate acyltransferase (AGPAT1)
4. PA(10:0/a-15:0) + Water => DG(10:0/a-15:0/0:0) + Phosphate; catalysed by Phosphatidate phosphatase
5. DG(10:0/a-15:0/0:0) + Nonadecanoyl-CoA => TG(10:0/a-15:0/19:0) + Coenzyme A; catalysed by Diacylglycerol O-acyltransferase

## References
PMID 16305752, PMID 16276094, PMID 11860120, PMID 19393038, PMID 11827942, PMID 12077321